Porphyrin Metabolism (PW456826)

Organism: Escherichia coli O157:H7 str. EC4115
Category: Metabolic
Propagated by homology from PW000936

Description
The metabolism of porphyrin begins with with glutamic acid being processed by an ATP-driven glutamyl-tRNA synthetase by interacting with hydrogen ion and tRNA(Glu), resulting in amo, pyrophosphate and L-glutamyl-tRNA(Glu) Glutamic acid. Glutamic acid can be obtained as a result of L-glutamate metabolism pathway, glutamate / aspartate : H+ symporter GltP, glutamate:sodium symporter or a glutamate / aspartate ABC transporter . L-glutamyl-tRNA(Glu) Glutamic acid interacts with a NADPH glutamyl-tRNA reductase resulting in a NADP, a tRNA(Glu) and a (S)-4-amino-5-oxopentanoate. This compound interacts with a glutamate-1-semialdehyde aminotransferase resulting a 5-aminolevulinic acid. This compound interacts with a porphobilinogen synthase resulting in a hydrogen ion, water and porphobilinogen. The latter compound interacts with water resulting in hydroxymethylbilane synthase resulting in ammonium, and hydroxymethylbilane. Hydroxymethylbilane can either be dehydrated to produce uroporphyrinogen I or interact with a uroporphyrinogen III synthase resulting in a water molecule and a uroporphyrinogen III. Uroporphyrinogen I interacts with hydrogen ion through a uroporphyrinogen decarboxylase resulting in a carbon dioxide and a coproporphyrinogen I Uroporphyrinogen III can be metabolized into precorrin by interacting with a S-adenosylmethionine through a siroheme synthase resulting in hydrogen ion, an s-adenosylhomocysteine and a precorrin-1. On the other hand, Uroporphyrinogen III interacts with hydrogen ion through a uroporphyrinogen decarboxylase resulting in a carbon dioxide and a Coproporphyrinogen III. Precorrin-1 reacts with a S-adenosylmethionine through a siroheme synthase resulting in a S-adenosylhomocysteine and a Precorrin-2. The latter compound is processed by a NAD dependent uroporphyrin III C-methyltransferase [multifunctional] resulting in a NADH and a sirohydrochlorin. This compound then interacts with Fe 2+ uroporphyrin III C-methyltransferase [multifunctional] resulting in a hydrogen ion and a siroheme. The siroheme is then processed in sulfur metabolism pathway. Uroporphyrinogen III can be processed in anaerobic or aerobic condition. Anaerobic: Uroporphyrinogen III interacts with an oxygen molecule, a hydrogen ion through a coproporphyrinogen III oxidase resulting in water, carbon dioxide and protoporphyrinogen IX. The latter compound then interacts with an 3 oxygen molecule through a protoporphyrinogen oxidase resulting in 3 hydrogen peroxide and a Protoporphyrin IX Aerobic: Uroporphyrinogen III reacts with S-adenosylmethionine through a coproporphyrinogen III dehydrogenase resulting in carbon dioxide, 5-deoxyadenosine, L-methionine and protoporphyrinogen IX. The latter compound interacts with a meanquinone through a protoporphyrinogen oxidase resulting in protoporphyrin IX. The protoporphyrin IX interacts with Fe 2+ through a ferrochelatase resulting in a hydrogen ion and a ferroheme b. The ferroheme b can either be incorporated into the oxidative phosphorylation as a cofactor of the enzymes involved in that pathway or it can interact with hydrogen peroxide through a catalase HPII resulting in a heme D. Heme D can then be incorporated into the oxidative phosphyrlation pathway as a cofactor of the enzymes involved in that pathway. Ferroheme b can also interact with water and a farnesyl pyrophosphate through a heme O synthase resulting in a release of pyrophosphate and heme O. Heme O is then incorporated into the Oxidative phosphorylation pathway.